One subsystem of EMBL GEMs Odoribacter splanchnicus DSM 20712 DSM 220712, a genome-scale metabolic model of Odoribacter splanchnicus DSM 20712 DSM 220712: 5 reactions and 4 genes.
The model file names no subsystems; reactions are grouped by the subsystem or pathway that their identifiers have in BiGG, VMH, KEGG or MetaCyc, so a group may be only a fragment of its pathway.

1. Acetyl CoA C acyltransferase  decanoyl CoA, EC 2.3.1.16
   Acetyl-CoA + Decanoyl CoA <-> 3-Oxododecanoyl-CoA + Coenzyme A  (cytosol)

2. Acetyl CoA C acyltransferase  dodecanoyl CoA
   Acetyl-CoA + Dodecanoyl CoA n C120CoA <-> 3-Oxotetradecanoyl-CoA + Coenzyme A  (cytosol)

3. Acyl CoA dehydrogenase  decanoyl CoA, EC 1.1.1, 1.3.99.3
   Nicotinamide adenine dinucleotide + Decanoyl CoA <-> Trans-Dec-2-enoyl-CoA + H+ + Nicotinamide adenine dinucleotide - reduced  (cytosol)
   Genes: CKW01_RS11040 [WP_013612357_1] or CKW01_RS16170 [WP_013613326_1]

4. Acyl CoA dehydrogenase  dodecanoyl CoA
   Nicotinamide adenine dinucleotide + Dodecanoyl CoA n C120CoA <-> H+ + Nicotinamide adenine dinucleotide - reduced + Trans Dodec 2 enoyl CoA  (cytosol)
   Genes: CKW01_RS11040 [WP_013612357_1] or CKW01_RS16170 [WP_013613326_1]

5. B-ketoacyl synthetase (n-C14:0), EC 2.3.1.41
   Acetyl-CoA + 17 H+ + 6 Malonyl-CoA + 12 Nicotinamide adenine dinucleotide phosphate - reduced -> 6 CO2 + 7 Coenzyme A + 5 H2O + 12 Nicotinamide adenine dinucleotide phosphate + Tetradecanoate (n-C14:0)  (cytosol)
   Genes: CKW01_RS12835 [WP_013612693_1] and fabF [WP_013613134_1]

Genes: CKW01_RS11040, CKW01_RS16170, CKW01_RS12835, fabF

Subsystem: Lipids